AGORA2 Lactococcus garvieae 8831: Reactions with no subsystem
Organism: Lactococcus garvieae 8831
1 reaction.

reaction | equation | compartment | EC | gene rule | PMID
bio1 | 0.0030965 10-Formyltetrahydrofolate + 0.0030965 2-Demethylmenaquinone 8 + 0.0030965 5-Methyltetrahydrofolate + 0.0030965 acyl carrier protein + 0.025011 Peptidoglycan polymer (n subunits) + 0.0030965 Adenosylcobalamin + 0.42793 L-alanine + 0.0030965 S-Adenosyl-L-methionine + 0.2467 L-arginine + 0.20083 L-asparagine + 0.20083 L-aspartate + 40.1102 ATP + 0.0030965 calcium(2+) + 0.0030965 Chloride + 0.010648 cardiolipin (tetraoctadecanoyl, n-C18:0) + 0.010648 cardiolipin (14-methyl-hexadecanoyl, anteiso-C17) + 0.010648 cardiolipin (15-methyl-hexadecanoyl, iso-C17) + 0.0030965 CoA + 0.0030965 Co2+ + 0.084104 CTP + 0.0030965 Cu2+ + 0.076147 L-cysteine + 0.019868 dATP + 0.012177 dCTP + 0.012177 dGTP + DNA replication + 0.019868 dTTP + 0.0030965 FAD + 0.0030965 Fe2+ + 0.0030965 Fe3+ + 0.21909 L-glutamine + 0.21909 L-glutamate + 0.50987 Glycine + 0.001806 glycerol teichoic acid (n=45), linked, unsubstituted + 0.001806 glycerol teichoic acid (n=45), linked, D-ala substituted + 0.001806 glycerol teichoic acid (n=45), linked, glucose substituted + 0.0030965 Reduced glutathione + 0.13541 GTP + 35.5403 H2O + 0.079264 L-histidine + 0.2418 L-isoleucine + 0.0030965 potassium + 0.37539 L-leucine + 0.28544 L-lysine + 0.1278 L-methionine + 0.0030965 magnesium + 0.0030965 Mn2+ + 0.0030965 Menaquinone 8 + 0.0030965 NAD+ + 0.0030965 NADP+ + 0.010648 phosphatidylethanolamine (dioctadecanoyl, n-C18:0) + 0.010648 Phosphatidylethanolamine (14-methyl-hexadecanoyl, anteiso-C17) + 0.010648 Phosphatidylethanolamine (15-methyl-hexadecanoyl, iso-C17) + 0.010648 Phosphatidylglycerol (dioctadecanoyl, n-C18:0) + 0.010648 Phosphatidylglycerol (14-methyl-hexadecanoyl, anteiso-C17) + 0.010648 Phosphatidylglycerol (15-methyl-hexadecanoyl, iso-C17) + 0.15452 L-phenylalanine + 0.0030965 Protoheme + 0.18435 L-proline + Protein biosynthesis + 0.0030965 Putrescine + 0.0030965 Pyridoxal 5-phosphate + 0.0030965 Ubiquinone-8 + 0.0030965 Riboflavin + RNA transcription + 0.17946 L-serine + 0.0030965 Siroheme + 0.0030965 sulfate + 0.0030965 Spermidine + 0.001885 minor teichoic acid (acetylgalactosamine glucose phosphate, n=30) + 0.0030965 5,6,7,8-Tetrahydrofolate + 0.0030965 Thiamine diphosphate + 0.21107 L-threonine + 0.047202 L-tryptophan + 0.12068 L-tyrosine + 0.025011 Undecaprenyl diphosphate + 0.090832 UTP + 0.35223 L-valine + 0.0030965 Zinc => 0.025011 Peptidoglycan polymer (n-1 subunits) + 40 ADP + 0.0030965 apoprotein + Produced biomass + 0.0030965 Cobinamide + 0.0030965 5,6-Dimethylbenzimidazole + 40 H+ + 39.9969 phosphate + 0.48461 Diphosphate | cytoplasm | - | - | -